One subsystem of KBase model GCF_000226565.1, a genome-scale metabolic model of Brumicola nitratireducens FR1064: 10 reactions and 12 genes.
The model file names no subsystems; reactions are grouped by the subsystem or pathway that their identifiers have in BiGG, VMH, KEGG or MetaCyc, so a group may be only a fragment of its pathway.

1. (R)-Glycerate:NAD+ oxidoreductase, EC 1.1.1.60
   NAD + Glycerate <-> NADH + H+ + Tartronate semialdehyde  (cytosol)
   Genes: GNIT_RS08880

2. (R)-Glycerate:NADP+ oxidoreductase, EC 1.1.1.60
   NADP + Glycerate <-> NADPH + H+ + Tartronate semialdehyde  (cytosol)
   Genes: GNIT_RS08880

3. isocitrate glyoxylate-lyase (succinate-forming), EC 4.1.3.1
   Isocitrate <-> Succinate + Glyoxalate  (cytosol)
   Genes: GNIT_RS04710

4. aldehyde dehydrogenase (glyoxylate, NAD)
   H2O + NAD + Glyoxalate <-> NADH + 2 H+ + Oxalate  (cytosol)
   Genes: GNIT_RS02995 and GNIT_RS16105

5. 4-hydroxy-2-oxoglutarate glyoxylate-lyase (pyruvate-forming), EC 4.1.3.16, 4.1.3.42
   4-Hydroxy-2-oxoglutarate <-> Pyruvate + Glyoxalate  (cytosol)
   Genes: GNIT_RS10035

6. (R)-3-Hydroxybutanoyl-CoA:NADP+ oxidoreductase, EC 1.1.1.36
   NADP + (R)-3-Hydroxybutanoyl-CoA <-> NADPH + H+ + Acetoacetyl-CoA  (cytosol)
   Genes: GNIT_RS01915

7. hydrogen-peroxide:hydrogen-peroxide oxidoreductase, EC 1.11.1.21, 1.11.1.6
   2 H2O2 -> 2 H2O + O2  (cytosol)
   Genes: GNIT_RS15380 and GNIT_RS02885 and GNIT_RS14635

8. 10-Formyltetrahydrofolate amidohydrolase, EC 3.5.1.10
   H2O + 10-Formyltetrahydrofolate -> Formate + H+ + Tetrahydrofolate  (cytosol)
   Genes: GNIT_RS01910

9. Formate:NAD+ oxidoreductase, EC 1.17.1.9, 1.2.1.2
   NAD + Formate -> NADH + CO2  (cytosol)
   Genes: GNIT_RS15745

10. L-Glutamate:ferredoxin oxidoreductase (transaminating), EC 1.4.7.1
   2 L-Glutamate + 2 Oxidizedferredoxin <-> 2-Oxoglutarate + L-Glutamine + 2 H+ + 2 Reducedferredoxin  (cytosol)
   Genes: GNIT_RS02590

Genes: GNIT_RS08880, GNIT_RS04710, GNIT_RS01915, GNIT_RS02995, GNIT_RS16105, GNIT_RS15380, GNIT_RS02885, GNIT_RS14635, GNIT_RS10035, GNIT_RS01910, GNIT_RS02590, GNIT_RS15745

Subsystem: Glyoxylate and dicarboxylate metabolism